One subsystem of Path2Models BMID000000141070, a genome-scale metabolic model of Sebaldella termitidis (strain ATCC 33386 / NCTC 11300): 36 reactions and 89 genes.
The model assigns no subsystems; reactions are grouped by the KEGG pathway of their KEGG reaction, so a group may be only a fragment of its pathway. Arrows are two-way because the pipeline did not curate directions.

1. UDP-glucose 4-epimerase, EC 5.1.3.2
   UDP-D-glucose(2-) ⇌ UDP-alpha-D-galactose  (intracellular)
   Genes: Sterm_0576 or Sterm_2389 or MetaCyc_GHLD_583_MONOMER
   KEGG R00291

2. UDP-glucose:alpha-D-galactose-1-phosphate uridylyltransferase, EC 2.7.7.12
   alpha-D-galactose 1-phosphate(2-) + UDP-D-glucose(2-) ⇌ alpha-D-glucose 1-phosphate(2-) + UDP-alpha-D-galactose  (intracellular)
   Genes: Sterm_0575 or MetaCyc_GHLD_582_MONOMER
   KEGG R00955

3. alpha-D-Glucose 1-phosphate 1,6-phosphomutase, EC 5.4.2.10, 5.4.2.2, 5.4.2.5, 5.4.2.6, 5.4.2.8
   alpha-D-glucose 6-phosphate(2-) ⇌ alpha-D-glucose 1-phosphate(2-)  (intracellular)
   Genes: Sterm_3321 or MetaCyc_GHLD_3353_MONOMER
   KEGG R00959

4. UTP:alpha-D-glucose-1-phosphate uridylyltransferase, EC 2.7.7.9
   H(+) + diphosphate(3-) + UDP-D-glucose(2-) ⇌ H(+) + UTP (3-) + alpha-D-glucose 1-phosphate(2-)  (intracellular)
   Genes: Sterm_2400 or MetaCyc_GHLD_2411_MONOMER
   KEGG R00289

5. ATP:alpha-D-glucose-1-phosphate adenylyltransferase, EC 2.7.7.27
   H(+) + ATP + alpha-D-glucose 1-phosphate(2-) ⇌ diphosphate(3-) + ADP-D-glucose  (intracellular)
   Genes: Sterm_2144
   KEGG R00948

6. GTP:alpha-D-mannose-1-phosphate guanylyltransferase, EC 2.7.7.13
   H(+) + GTP + alpha-D-mannose 1-phosphate(2-) ⇌ diphosphate(3-) + GDP-alpha-D-mannose  (intracellular)
   Genes: Sterm_1805 or MetaCyc_GHLD_1815_MONOMER
   KEGG R00885

7. GDP:D-mannose-1-phosphate guanylyltransferase, EC 2.7.7.22
   H(+) + GDP-alpha-D-mannose + phosphate ⇌ H(+) + GDP(2-) + alpha-D-mannose 1-phosphate(2-)  (intracellular)
   Genes: Sterm_1805
   KEGG R00883

8. D-mannose 6-phosphate 1,6-phosphomutase, EC 5.4.2.8
   alpha-D-mannose 1-phosphate(2-) ⇌ D-mannopyranose 6-phosphate(2-)  (intracellular)
   Genes: MetaCyc_GHLD_3279_MONOMER
   KEGG R01818

9. Protein-N(pai)-phosphohistidine:sugar N(pai)-phosphotransferase, EC 2.7.1.69
   2 H(+) + D-mannopyranose 6-phosphate(2-) + Protein histidine ⇌ D-mannopyranose + Protein N(pi)-phospho-L-histidine  (intracellular)
   Genes: Sterm_2096 or Sterm_2097 or Sterm_2098 or Sterm_2099 or Sterm_3007 or Sterm_3008 or Sterm_3024 or Sterm_3205 or Sterm_3207 or Sterm_3208 or Sterm_3254 or Sterm_3427 or Sterm_3428 or Sterm_3474 or Sterm_3475 or Sterm_3476 or Sterm_3477 or Sterm_3861 or Sterm_3862 or Sterm_3863 or Sterm_3864
   KEGG R02630

10. Protein-N(pai)-phosphohistidine:sugar N(pai)-phosphotransferase, EC 2.7.1.69
   2 H(+) + alpha-D-glucose 6-phosphate(2-) + Protein histidine ⇌ D-glucopyranose + Protein N(pi)-phospho-L-histidine  (intracellular)
   Genes: Sterm_1091 or Sterm_1721 or Sterm_2435 or Sterm_3067
   KEGG R02738

11. Protein-N(pai)-phosphohistidine:sugar N(pai)-phosphotransferase, EC 2.7.1.69
   2 H(+) + N-acetyl-beta-muramate 6-phosphate + Protein histidine ⇌ N-acetylmuramate + Protein N(pi)-phospho-L-histidine  (intracellular)
   Genes: Sterm_1091
   KEGG R08559

12. Protein-N(pai)-phosphohistidine:sugar N(pai)-phosphotransferase, EC 2.7.1.69
   2 H(+) + 2-ammonio-2-deoxy-D-glucopyranose 6-phosphate(1-) + Protein histidine ⇌ 2-ammonio-2-deoxy-D-glucopyranose + Protein N(pi)-phospho-L-histidine  (intracellular)
   Genes: Sterm_0568 or Sterm_1072
   KEGG R02631

13. Protein-N(pai)-phosphohistidine:sugar N(pai)-phosphotransferase, EC 2.7.1.69
   2 H(+) + N-acetyl-D-glucosamine 6-phosphate + Protein histidine ⇌ N-acetyl-D-glucosamine + Protein N(pi)-phospho-L-histidine  (intracellular)
   Genes: Sterm_2137 or Sterm_2958
   KEGG R05199

14. ATP:D-mannose 6-phosphotransferase, EC 2.7.1.1, 2.7.1.7
   H(+) + D-mannopyranose 6-phosphate(2-) + ADP ⇌ D-mannopyranose + ATP  (intracellular)
   Genes: Sterm_2096 or Sterm_2097 or Sterm_2098 or Sterm_2099 or Sterm_3007 or Sterm_3008 or Sterm_3024 or Sterm_3205 or Sterm_3207 or Sterm_3208 or Sterm_3254 or Sterm_3427 or Sterm_3428 or Sterm_3474 or Sterm_3475 or Sterm_3476 or Sterm_3477 or Sterm_3861 or Sterm_3862 or Sterm_3863 or Sterm_3864
   KEGG R01326

15. D-mannose-6-phosphate aldose-ketose-isomerase, EC 5.3.1.8
   beta-D-fructofuranose 6-phosphate(2-) ⇌ D-mannopyranose 6-phosphate(2-)  (intracellular)
   Genes: Sterm_1806 or Sterm_3117 or MetaCyc_GHLD_1816_MONOMER or MetaCyc_GHLD_3143_MONOMER
   KEGG R00772, R01819

16. UTP:N-acetyl-alpha-D-glucosamine-1-phosphate uridylyltransferase, EC 2.7.7.23
   H(+) + diphosphate(3-) + UDP-N-acetyl-alpha-D-glucosamine(2-) ⇌ H(+) + UTP (3-) + N-acetyl-alpha-D-glucosamine 1-phosphate(2-)  (intracellular)
   Genes: Sterm_0639 or MetaCyc_GHLD_646_MONOMER
   KEGG R00416

17. Acetyl-CoA:D-glucosamine-1-phosphate N-acetyltransferase, EC 2.3.1.157
   H(+) + CoA + N-acetyl-alpha-D-glucosamine 1-phosphate(2-) ⇌ acetyl-CoA(4-) + alpha-D-glucosamine 1-phosphate(1-)  (intracellular)
   Genes: Sterm_0639 or MetaCyc_GHLD_646_MONOMER
   KEGG R05332

18. acetyl-CoA:D-glucosamine-6-phosphate N-acetyltransferase, EC 2.3.1.4
   H(+) + CoA + N-acetyl-D-glucosamine 6-phosphate ⇌ acetyl-CoA(4-) + 2-ammonio-2-deoxy-D-glucopyranose 6-phosphate(1-)  (intracellular)
   Genes: Sterm_2134 or Sterm_3402 or Sterm_3701
   KEGG R02058

19. L-glutamine:D-fructose-6-phosphate isomerase (deaminating), EC 2.6.1.16
   L-glutamine zwitterion + beta-D-fructofuranose 6-phosphate(2-) ⇌ 2-ammonio-2-deoxy-D-glucopyranose 6-phosphate(1-) + L-glutamate  (intracellular)
   Genes: Sterm_1546 or Sterm_2135 or Sterm_2158 or Sterm_3702 or MetaCyc_GHLD_1556_MONOMER
   KEGG R00768

20. D-glucosamine-6-phosphate aminohydrolase (ketol isomerizing), EC 3.5.99.6
   H2O + 2-ammonio-2-deoxy-D-glucopyranose 6-phosphate(1-) ⇌ NH4(+) + beta-D-fructofuranose 6-phosphate(2-)  (intracellular)
   Genes: Sterm_2135 or Sterm_3702 or Sterm_2158 or Sterm_1546 or MetaCyc_GHLD_2145_MONOMER or MetaCyc_GHLD_3738_MONOMER or MetaCyc_GHLD_1210_MONOMER or MetaCyc_GHLD_1625_MONOMER or MetaCyc_GHLD_3922_MONOMER
   KEGG R00765

21. alpha-D-Glucose 6-phosphate ketol-isomerase, EC 5.3.1.9
   beta-D-fructofuranose 6-phosphate(2-) ⇌ alpha-D-glucose 6-phosphate(2-)  (intracellular)
   Genes: Sterm_3005 or Sterm_3011 or Sterm_4130 or MetaCyc_GHLD_3031_MONOMER or MetaCyc_GHLD_3037_MONOMER or MetaCyc_GHLD_4185_MONOMER
   KEGG R02740

22. ATP:alpha-D-glucose 6-phosphotransferase, EC 2.7.1.1, 2.7.1.2
   H(+) + alpha-D-glucose 6-phosphate(2-) + ADP ⇌ ATP + alpha-D-glucose  (intracellular)
   Genes: Sterm_1103 or Sterm_3072
   KEGG R01786

23. Polyphosphate:D-glucose 6-phosphotransferase, EC 2.7.1.63
   an oligophosphate + alpha-D-glucose ⇌ an oligophosphate + alpha-D-glucose 6-phosphate(2-)  (intracellular)
   Genes: Sterm_1103 or Sterm_3072
   KEGG R02189

24. ATP:D-fructose 6-phosphotransferase, EC 2.7.1.1, 2.7.1.4
   H(+) + ADP + beta-D-fructofuranose 6-phosphate(2-) ⇌ beta-D-fructofuranose + ATP  (intracellular)
   Genes: Sterm_0234
   KEGG R00760, R00867

25. N-Acetyl-D-glucosamine-6-phosphate amidohydrolase, EC 3.5.1.25
   H2O + N-acetyl-D-glucosamine 6-phosphate ⇌ acetate + 2-ammonio-2-deoxy-D-glucopyranose 6-phosphate(1-)  (intracellular)
   Genes: Sterm_2134 or Sterm_3402 or Sterm_3701 or MetaCyc_GHLD_2144_MONOMER or MetaCyc_GHLD_3433_MONOMER or MetaCyc_GHLD_3737_MONOMER
   KEGG R02059

26. D-Glucosamine 1-phosphate 1,6-phosphomutase, EC 5.4.2.10, 5.4.2.2
   alpha-D-glucosamine 1-phosphate(1-) ⇌ 2-ammonio-2-deoxy-D-glucopyranose 6-phosphate(1-)  (intracellular)
   Genes: Sterm_0191 or MetaCyc_GHLD_197_MONOMER or MetaCyc_GHLD_1464_MONOMER
   KEGG R02060

27. UTP:alpha-D-galactose-1-phosphate uridylyltransferase, EC 2.7.7.10
   H(+) + diphosphate(3-) + UDP-alpha-D-galactose ⇌ H(+) + UTP (3-) + alpha-D-galactose 1-phosphate(2-)  (intracellular)
   Genes: Sterm_0575
   KEGG R00502

28. ATP:D-galactose 1-phosphotransferase, EC 2.7.1.6
   H(+) + alpha-D-galactose 1-phosphate(2-) + ADP ⇌ ATP + D-galactopyranose  (intracellular)
   Genes: Sterm_0578
   KEGG R01092

29. Phosphoenolpyruvate:UDP-N-acetyl-D-glucosamine 1-carboxyvinyl-transferase, EC 2.5.1.7
   UDP-N-acetyl-alpha-D-glucosamine(2-) + phosphoenolpyruvate ⇌ UDP-N-acetyl-3-O-(1-carboxylatovinyl)-alpha-D-glucosamine + phosphate  (intracellular)
   Genes: Sterm_3085 or MetaCyc_GHLD_3111_MONOMER
   KEGG R00660

30. UDP-N-acetylmuramate:NADP+ oxidoreductase, EC 1.1.1.158
   H(+) + NADH(2-) + UDP-N-acetyl-3-O-(1-carboxylatovinyl)-alpha-D-glucosamine ⇌ UDP-N-acetyl-alpha-D-muramate + NAD(+)  (intracellular)
   Genes: Sterm_0162
   KEGG R03191

31. UDP-glucose:NAD+ 6-oxidoreductase, EC 1.1.1.22
   H2O + UDP-D-glucose(2-) + 2 NAD(+) ⇌ 3 H(+) + 2 NADH(2-) + UDP-alpha-D-glucuronate(3-)  (intracellular)
   Genes: Sterm_3094 or MetaCyc_GHLD_3120_MONOMER
   KEGG R00286

32. UDP-N-acetylmuramate:NADP+ oxidoreductase, EC 1.1.1.158
   H(+) + UDP-N-acetyl-3-O-(1-carboxylatovinyl)-alpha-D-glucosamine + NADPH ⇌ NADP(+) + UDP-N-acetyl-alpha-D-muramate  (intracellular)
   Genes: Sterm_0162 or MetaCyc_GHLD_168_MONOMER
   KEGG R03192

33. N-Acetyl-D-glucosamine 6-phosphate 2-epimerase, EC 5.1.3.9
   N-acetyl-D-glucosamine 6-phosphate ⇌ N-acetyl-D-mannosamine-6-phosphate  (intracellular)
   Genes: Sterm_2436 or MetaCyc_GHLD_2447_MONOMER or MetaCyc_GHLD_3053_MONOMER
   KEGG R02087

34. ATP:N-acyl-D-mannosamine 6-phosphotransferase, EC 2.7.1.59, 2.7.1.60
   H(+) + N-acetyl-D-mannosamine-6-phosphate + ADP ⇌ ATP + N-acetyl-alpha-D-mannosamine  (intracellular)
   Genes: MetaCyc_GHLD_1112_MONOMER
   KEGG R02705

35. D-Mannitol:NAD+ 2-oxidoreductase, EC 4.1.3.3
   pyruvate + N-acetyl-alpha-D-mannosamine ⇌ N-acetylneuraminate  (intracellular)
   Genes: Sterm_3485
   KEGG R01811

36. N-acetylmuramate 6-phosphate hydro-lyase (N-acetyl-D-glucosamine 6-phosphate forming), EC 4.2.1.126
   (R)-lactate + N-acetyl-D-glucosamine 6-phosphate ⇌ N-acetyl-beta-muramate 6-phosphate + H2O  (intracellular)
   Genes: Sterm_3833
   KEGG R08555

Genes: Sterm_1091, Sterm_1721, Sterm_2435, Sterm_3067, Sterm_3005, Sterm_3011, Sterm_4130, MetaCyc_GHLD_3031_MONOMER, MetaCyc_GHLD_3037_MONOMER, MetaCyc_GHLD_4185_MONOMER, Sterm_3321, MetaCyc_GHLD_3353_MONOMER, Sterm_1103, Sterm_3072, Sterm_2400, MetaCyc_GHLD_2411_MONOMER, Sterm_3094, MetaCyc_GHLD_3120_MONOMER, Sterm_2096, Sterm_2097, Sterm_2098, Sterm_2099, Sterm_3007, Sterm_3008, Sterm_3024, Sterm_3205, Sterm_3207, Sterm_3208, Sterm_3254, Sterm_3427, Sterm_3428, Sterm_3474, Sterm_3475, Sterm_3476, Sterm_3477, Sterm_3861, Sterm_3862, Sterm_3863, Sterm_3864, Sterm_0234, Sterm_1806, Sterm_3117, MetaCyc_GHLD_1816_MONOMER, MetaCyc_GHLD_3143_MONOMER, Sterm_1805, MetaCyc_GHLD_1815_MONOMER, Sterm_0576, Sterm_2389, MetaCyc_GHLD_583_MONOMER, Sterm_0575, MetaCyc_GHLD_582_MONOMER, Sterm_0578, Sterm_1546, Sterm_2135, Sterm_2158, Sterm_3702, MetaCyc_GHLD_1556_MONOMER, Sterm_2144, Sterm_0639, MetaCyc_GHLD_646_MONOMER, MetaCyc_GHLD_2145_MONOMER, MetaCyc_GHLD_3738_MONOMER, MetaCyc_GHLD_1210_MONOMER, MetaCyc_GHLD_1625_MONOMER, MetaCyc_GHLD_3922_MONOMER, Sterm_2134, Sterm_3402, Sterm_3701, MetaCyc_GHLD_2144_MONOMER, MetaCyc_GHLD_3433_MONOMER, MetaCyc_GHLD_3737_MONOMER, Sterm_0191, MetaCyc_GHLD_197_MONOMER, MetaCyc_GHLD_1464_MONOMER, Sterm_3085, MetaCyc_GHLD_3111_MONOMER, Sterm_0162, MetaCyc_GHLD_168_MONOMER, Sterm_2436, MetaCyc_GHLD_2447_MONOMER, MetaCyc_GHLD_3053_MONOMER, Sterm_3833, Sterm_3485, Sterm_0568, Sterm_1072, Sterm_2137, Sterm_2958, MetaCyc_GHLD_1112_MONOMER, MetaCyc_GHLD_3279_MONOMER

Subsystem: Amino sugar and nucleotide sugar metabolism